Tyrosine metabolism in Saccharomyces cerevisiae S288C
Subsystem of Model Exported from COBRA Toolbox (hongzhonglu/yeast_GEM_multi_omics_analysis), a genome-scale metabolic model of Saccharomyces cerevisiae S288C. It holds 10 reactions and 7 genes.

1. aldehyde dehydrogenase (tryptophol, NAD)
   H+ + indol-3-ylacetaldehyde + NADH → NAD + tryptophol  (cytoplasm)
   Genes: ADH5 [YBR145W] or SFA1 [YDL168W] or ADH1 [YOL086C]

2. aldehyde dehydrogenase (tryptophol, NAD)
   H+ + indol-3-ylacetaldehyde + NADH → NAD + tryptophol  (cytoplasm)
   Genes: ADH4 [YGL256W] or ADH3 [YMR083W]

3. formaldehyde dehydrogenase
   formaldehyde + glutathione + NAD → H+ + NADH + S-formylglutathione  (cytoplasm)
   Genes: SFA1 [YDL168W]

4. tyrosine transaminase
   3-(4-hydroxyphenyl)pyruvate + L-glutamate ⇌ 2-oxoglutarate + L-tyrosine  (cytoplasm)
   Genes: ARO8 [YGL202W]

5. tyrosine transaminase
   3-(4-hydroxyphenyl)pyruvate + L-glutamate → 2-oxoglutarate + L-tyrosine  (cytoplasm)
   Genes: AAT2 [YLR027C]

6. acid phosphatase / phosphotransferase
   H2O + O(4)-phospho-L-tyrosine → L-tyrosine + phosphate  (cytoplasm)

7. 4-Hydroxyphenylpyruvate:oxygen oxidoreductase (hydroxylating,decarboxylating)
   3-(4-hydroxyphenyl)pyruvate + oxygen → CO2 + homogentisate  (cytoplasm)

8. Homogentisate:oxygen 1,2-oxidoreductase (decyclizing)
   oxygen + homogentisate → H+ + 4-maleylacetoacetate  (cytoplasm)

9. 4-Maleylacetoacetate cis-trans-isomerase
   4-maleylacetoacetate → 4-fumarylacetoacetate  (cytoplasm)

10. 4-fumarylacetoacetate fumarylhydrolase
   H2O + 4-fumarylacetoacetate → fumarate + H+ + acetoacetate  (cytoplasm)